Pentose phosphate pathway in Enterococcus faecium E0333
Subsystem of AGORA2 Enterococcus faecium E0333, a genome-scale metabolic model of Enterococcus faecium E0333, version 2.01. It holds 24 reactions and 22 genes.

- ATP + 2-deoxy-D-ribose → 2-deoxy-D-ribose 5-phosphate(2-) + ADP + H+ in the cytosol. Deoxyribokinase (EC 2.7.1.15), encoded by OGG_RS16185.
- 2-deoxy-D-ribose 5-phosphate(2-) ⇌ Acetaldehyde + Glyceraldehyde 3-phosphate in the cytosol. 2-Deoxy-D-ribose-5-phosphate acetaldehyde-lyase (EC 4.1.2.4), encoded by OGG_RS14450.
- 2-Dehydro-3-deoxy-D-gluconate 6-phosphate ⇌ Glyceraldehyde 3-phosphate + Pyruvate in the cytosol. 2-dehydro-3-deoxy-D-gluconate-6-phosphate (EC 4.1.2.14), encoded by 1138884.3.1858_1.peg.
- Glyceraldehyde 3-phosphate + Sedoheptulose 7-phosphate ⇌ D-Erythrose 4-phosphate + D-Fructose 6-phosphate in the cytosol. Transaldolase (EC 2.2.1.2), encoded by 1138884.3.519_41.peg.
- Sedoheptulose 1,7-bisphosphate ⇌ Dihydroxyacetone phosphate + D-Erythrose 4-phosphate in the cytosol. Sedoheptulose 1,7-bisphosphate D-glyceraldehyde-3-phosphate-lyase (EC 4.1.2.13), encoded by OGG_RS12710 or OGG_RS15775.
- D-Erythrose 4-phosphate + D-xylulose 5-phosphate(2-) ⇌ D-Fructose 6-phosphate + Glyceraldehyde 3-phosphate in the cytosol. Transketolase (EC 2.2.1.1), encoded by 1138884.3.307_42.peg.
- alpha-D-Ribose 5-phosphate + D-xylulose 5-phosphate(2-) ⇌ Glyceraldehyde 3-phosphate + Sedoheptulose 7-phosphate in the cytosol. Transketolase (EC 2.2.1.1), encoded by 1138884.3.307_42.peg.
- ATP + Sedoheptulose 7-phosphate → ADP + H+ + Sedoheptulose 1,7-bisphosphate in the cytosol. ATPSedoheptulose 7-phosphate 1-phosphotransferase (EC 2.7.1.11), encoded by OGG_RS14055.
- 2-Deoxy-D-ribose 1-phosphate ⇌ 2-deoxy-D-ribose 5-phosphate(2-) in the cytosol. 2-Deoxy-D-Ribose 1-Phosphate 1, 5-Phosphomutase Ec:5.4.2.7, encoded by OGG_RS14480.
- beta-D-glucose 6-phosphate + NADP+ ⇌ 6-phospho-D-glucono-1,5-lactone + H+ + NADPH in the cytosol. beta-D-Glucose-6-phosphateNADP+ 1-oxoreductase (EC 1.1.1.49), encoded by 1138884.3.1417_46.peg.
- 6-phospho-D-glucono-1,5-lactone + H2O → 6-Phospho-D-gluconate + H+ in the cytosol. 6-Phosphogluconolactonase (EC 3.1.1.31), encoded by 1138884.3.2191_32.peg.
- 6-Phospho-D-gluconate + NADP+ → CO2 + NADPH + D-ribulose 5-phosphate(2-) in the cytosol. Phosphogluconate Dehydrogenase (EC 1.1.1.351, 1.1.1.44), encoded by 1138884.3.1616_18.peg or 1138884.3.506_18.peg.
- D-ribulose 5-phosphate(2-) ⇌ D-xylulose 5-phosphate(2-) in the cytosol. Ribulose 5-Phosphate 3-Epimerase (EC 5.1.3.1), encoded by OGG_RS18200.
- alpha-D-Ribose 5-phosphate ⇌ D-ribulose 5-phosphate(2-) in the cytosol. Ribose-5-Phosphate Isomerase (EC 5.3.1.6), encoded by 1138884.3.1690_39.peg.
- D-Glucose 6-phosphate + NADP+ → 6-phospho-D-glucono-1,5-lactone + H+ + NADPH in the cytosol. glucose 6-phosphate dehydrogenase, encoded by 1138884.3.1417_46.peg.
- ATP + D-gluconate → 6-Phospho-D-gluconate + ADP + H+ in the cytosol. gluconokinase (EC 2.7.1.12), encoded by OGG_RS17790.
- beta D-glucose + NAD+ ⇌ Gluconolactone + H+ + NADH in the cytosol. beta-D-Glucose:NAD+ 1-oxoreductase (EC 1.1.1.47), encoded by 1138884.3.478_16.peg or 1138884.3.643_16.peg.
- beta D-glucose + NADP+ ⇌ Gluconolactone + H+ + NADPH in the cytosol. beta-D-Glucose:NADP+ 1-oxoreductase (EC 1.1.1.47), encoded by 1138884.3.478_16.peg or 1138884.3.643_16.peg.
- alpha-D-Ribose 1-phosphate ⇌ alpha-D-Ribose 5-phosphate in the cytosol. Phosphopentomutase (EC 5.4.2.-, 5.4.2.2, 5.4.2.7), encoded by OGG_RS14480.
- ATP + alpha-D-Ribose 5-phosphate ⇌ AMP + H+ + 5-Phospho-alpha-D-ribose 1-diphosphate in the cytosol. Phosphoribosylpyrophosphate Synthetase (EC 2.7.6.1), encoded by OGG_RS11970 or OGG_RS18120.
- ATP + D-ribose → ADP + H+ + alpha-D-Ribose 5-phosphate in the cytosol. Ribokinase (EC 2.7.1.15), encoded by OGG_RS16185.
- ATP + D-ribulose → ADP + H+ + D-ribulose 5-phosphate(2-) in the cytosol. D-Ribulokinase (EC 2.7.1.47), encoded by OGG_RS16890.
- ATP + L-Ribulose → ADP + H+ + L-Ribulose 5-phosphate in the cytosol. L-ribulokinase (L-ribulose) (EC 2.7.1.16), encoded by OGG_RS16890.
- ATP + D-xylulose → ADP + H+ + D-xylulose 5-phosphate(2-) in the cytosol. Xylulokinase (EC 2.7.1.17), encoded by OGG_RS17870.